One subsystem of AGORA 1.03 Bacteroides fragilis 3_1_12, a genome-scale metabolic model of Bacteroides fragilis 3_1_12: 9 reactions and 15 genes.

1. arabinose-5-phosphate isomerase, EC 5.3.1.13
   D-ribulose 5-phosphate(2-) <=> D-Arabinose 5-phosphate  (cytosol)
   Genes: 457424.5.peg.2803

2. glucuronate isomerase (D-glucuronate), EC 5.3.1.12
   D-glucuronate <=> D-Fructuronate  (cytosol)
   Genes: 457424.5.peg.1344

3. Mannonate oxidoreductase, EC 1.1.1.57
   D-Mannonate + NAD+ <=> D-Fructuronate + H+ + NADH  (cytosol)
   Genes: 457424.5.peg.2796

4. glucuronate isomerase (D-galacturonate), EC 5.3.1.12
   D-Galacturonate <=> D-Tagaturonate  (cytosol)
   Genes: 457424.5.peg.1344

5. D-mannonate hydrolyase, EC 4.2.1.8
   D-Mannonate => 2-Dehydro-3-deoxy-D-gluconate + H2O  (cytosol)
   Genes: 457424.5.peg.2797

6. 2-dehydro-3-deoxygluconokinase, EC 2.7.1.178, 2.7.1.45
   2-Dehydro-3-deoxy-D-gluconate + ATP => 2-Dehydro-3-deoxy-D-gluconate 6-phosphate + ADP + H+  (cytosol)
   Genes: 457424.5.peg.1675

7. L-ribulose-5-phosphate 3-epimerase
   L-Ribulose 5-phosphate <=> L-Xylulose 5-phosphate  (cytosol)
   Genes: 457424.5.peg.3658

8. UDPglucoseNAD+ oxidoreductase
   H2O + 2 NAD+ + UDPglucose <=> 3 H+ + 2 NADH + UDP-D-glucuronate  (cytosol)
   Genes: 457424.5.peg.1310 or 457424.5.peg.1348 or (457424.5.peg.1720 and 457424.5.peg.1721) or 457424.5.peg.1989 or 457424.5.peg.2222 or 457424.5.peg.3193 or 457424.5.peg.3947

9. xylose isomerase, EC 5.3.1.5
   aldehydo-D-xylose <=> D-xylulose  (cytosol)
   Genes: 457424.5.peg.1318

Subsystem: Pentose and glucuronate interconversions